glycolysis I (from glucose 6-phosphate) in an organism or community that the file does not name
Subsystem of 374_genome (pavan-kumar-s/community_modelling), a genome-scale metabolic model of an organism or community that the file does not name. It holds 43 reactions and 12 genes.

- 2-Phospho-D-glycerate ⇌ H2O + Phosphoenolpyruvate in the cytosol. 2-phospho-D-glycerate hydro-lyase (phosphoenolpyruvate-forming) (EC 4.2.1.11), encoded by NODE_1_51700_52986.
- H+ + ADP + Phosphoenolpyruvate → ATP + Pyruvate in the cytosol. ATP:pyruvate 2-O-phosphotransferase (EC 2.7.1.40), encoded by NODE_5_44090_45475.
- H2O + ATP + Pyruvate → 3 H+ + Phosphate + AMP + Phosphoenolpyruvate in the cytosol. ATP:pyruvate,water phosphotransferase (EC 2.7.9.2), no gene assigned.
- H+ + Phosphoenolpyruvate + GDP → Pyruvate + GTP in the cytosol. GTP:pyruvate 2-O-phosphotransferase (EC 2.7.1.40), encoded by NODE_5_44090_45475.
- H+ + Phosphoenolpyruvate + CDP → Pyruvate + CTP in the cytosol. CTP:pyruvate 2-O-phosphotransferase (EC 2.7.1.40), encoded by NODE_5_44090_45475.
- CTP + D-fructose-6-phosphate → H+ + CDP + D-fructose-1,6-bisphosphate in the cytosol. CTP:D-fructose-6-phosphate 1-phosphotransferase (EC 2.7.1.11), encoded by NODE_1_194756_193692.
- H2O + D-fructose-1,6-bisphosphate → Phosphate + D-fructose-6-phosphate in the cytosol. D-Fructose-1,6-bisphosphate 1-phosphohydrolase (EC 3.1.3.11), encoded by NODE_1_583961_582120.
- ATP + D-fructose-6-phosphate → H+ + ADP + D-fructose-1,6-bisphosphate in the cytosol. ATP:D-fructose-6-phosphate 1-phosphotransferase (EC 2.7.1.11), encoded by NODE_1_194756_193692.
- D-fructose-1,6-bisphosphate ⇌ Glycerone-phosphate + Glyceraldehyde3-phosphate in the cytosol. D-fructose-1,6-bisphosphate D-glyceraldehyde-3-phosphate-lyase (glycerone-phosphate-forming) (EC 4.1.2.13, 4.1.2.7), encoded by NODE_2_430677_429817.
- Glyceraldehyde3-phosphate ⇌ Glycerone-phosphate in the cytosol. D-glyceraldehyde-3-phosphate aldose-ketose-isomerase (EC 5.3.1.1), encoded by NODE_2_388238_387531.
- Sedoheptulose 1,7-bisphosphate ⇌ Glycerone-phosphate + D-Erythrose4-phosphate in the cytosol. Sedoheptulose 1,7-bisphosphate D-glyceraldehyde-3-phosphate-lyase (EC 4.1.2.13, 4.1.2.7), encoded by NODE_2_430677_429817.
- D-fructose-1-phosphate ⇌ Glycerone-phosphate + D-Glyceraldehyde in the cytosol. D-Fructose 1-phosphate D-glyceraldehyde-3-phosphate-lyase (EC 4.1.2.13, 4.1.2.7), encoded by NODE_2_430677_429817.
- 1,6-di-O-phosphonato-beta-D-fructofuranose ⇌ Glycerone-phosphate + Glyceraldehyde3-phosphate in the cytosol. beta-D-fructose-1,6-bisphosphate D-glyceraldehyde-3-phosphate-lyase (glycerone-phosphate-forming) (EC 4.1.2.13, 4.1.2.7), encoded by NODE_2_430677_429817.
- Phosphate + NAD + Glyceraldehyde3-phosphate ⇌ H+ + NADH + 1,3-Bisphospho-D-glycerate in the cytosol. D-Glyceraldehyde-3-phosphate:NAD+ oxidoreductase(phosphorylating) (EC 1.2.1.12), encoded by NODE_2_390593_389577.
- ATP + 3-Phosphoglycerate ⇌ ADP + 1,3-Bisphospho-D-glycerate in the cytosol. ATP:3-phospho-D-glycerate 1-phosphotransferase (EC 2.7.2.3), encoded by NODE_2_389421_388243.
- UTP + D-fructose-6-phosphate → H+ + UDP + D-fructose-1,6-bisphosphate in the cytosol. UTP:D-fructose-6-phosphate 1-phosphotransferase (EC 2.7.1.11), encoded by NODE_1_194756_193692.
- ITP + D-fructose-6-phosphate → H+ + IDP + D-fructose-1,6-bisphosphate in the cytosol. ITP:D-fructose-6-phosphate 1-phosphotransferase (EC 2.7.1.11), encoded by NODE_1_194756_193692.
- H+ + Phosphoenolpyruvate + IDP → Pyruvate + ITP in the cytosol. ITP:pyruvate 2-O-phosphotransferase (EC 2.7.1.40), encoded by NODE_5_44090_45475.
- ITP + Sedoheptulose7-phosphate → H+ + IDP + Sedoheptulose 1,7-bisphosphate in the cytosol. ITP:Sedoheptulose 7-phosphate 1-phosphotransferase (EC 2.7.1.11), encoded by NODE_1_194756_193692.
- ITP + D-Tagatose 6-phosphate → H+ + IDP + D-Tagatose 1,6-biphosphate in the cytosol. ITP:D-Tagatose 6-phosphate 1-phosphotransferase (EC 2.7.1.11), encoded by NODE_1_194756_193692.
- ITP + 6-O-phosphonato-beta-D-fructofuranose → H+ + IDP + 1,6-di-O-phosphonato-beta-D-fructofuranose in the cytosol. ITP:D-fructose-6-phosphate 1-phosphotransferase (EC 2.7.1.11), encoded by NODE_1_194756_193692.
- H2O + 1,6-di-O-phosphonato-beta-D-fructofuranose → Phosphate + 6-O-phosphonato-beta-D-fructofuranose in the cytosol. beta-D-Fructose 1,6-bisphosphate 1-phosphohydrolase (EC 3.1.3.11), encoded by NODE_1_583961_582120.
- CTP + 6-O-phosphonato-beta-D-fructofuranose → H+ + CDP + 1,6-di-O-phosphonato-beta-D-fructofuranose in the cytosol. CTP:D-fructose-6-phosphate 1-phosphotransferase (EC 2.7.1.11), encoded by NODE_1_194756_193692.
- H2O + 1,6-di-O-phosphonato-beta-D-fructofuranose → Phosphate + D-fructose-6-phosphate in the cytosol. Fructose-bisphosphatase (EC 3.1.3.11), encoded by NODE_1_583961_582120.
- D-glucose-6-phosphate ⇌ D-fructose-6-phosphate in the cytosol. D-glucose-6-phosphate aldose-ketose-isomerase (EC 5.3.1.9), encoded by NODE_2_343048_341384.
- beta-D-Glucose 6-phosphate ⇌ D-fructose-6-phosphate in the cytosol. beta-D-Glucose 6-phosphate ketol-isomerase (EC 5.3.1.9), encoded by NODE_2_343048_341384.
- UTP + 6-O-phosphonato-beta-D-fructofuranose → H+ + UDP + 1,6-di-O-phosphonato-beta-D-fructofuranose in the cytosol. UTP:D-fructose-6-phosphate 1-phosphotransferase (EC 2.7.1.11), encoded by NODE_1_194756_193692.
- 6-O-phosphonato-alpha-D-glucopyranose ⇌ 6-O-phosphonato-beta-D-fructofuranose in the cytosol. alpha-D-Glucose 6-phosphate ketol-isomerase (EC 5.3.1.9), encoded by NODE_2_343048_341384.
- ATP + 6-O-phosphonato-beta-D-fructofuranose → H+ + ADP + 1,6-di-O-phosphonato-beta-D-fructofuranose in the cytosol. ATP:D-fructose-6-phosphate 1-phosphotransferase (EC 2.7.1.11), encoded by NODE_1_194756_193692.
- CTP + Sedoheptulose7-phosphate → H+ + CDP + Sedoheptulose 1,7-bisphosphate in the cytosol. CTP:Sedoheptulose 7-phosphate 1-phosphotransferase (EC 2.7.1.11), encoded by NODE_1_194756_193692.
- CTP + D-Tagatose 6-phosphate → H+ + CDP + D-Tagatose 1,6-biphosphate in the cytosol. CTP:D-Tagatose 6-phosphate 1-phosphotransferase (EC 2.7.1.11), encoded by NODE_1_194756_193692.
- H+ + UDP + Phosphoenolpyruvate → Pyruvate + UTP in the cytosol. UTP:pyruvate 2-O-phosphotransferase (EC 2.7.1.40), encoded by NODE_5_44090_45475.
- UTP + Sedoheptulose7-phosphate → H+ + UDP + Sedoheptulose 1,7-bisphosphate in the cytosol. UTP:Sedoheptulose 7-phosphate 1-phosphotransferase (EC 2.7.1.11), encoded by NODE_1_194756_193692.
- UTP + D-Tagatose 6-phosphate → H+ + UDP + D-Tagatose 1,6-biphosphate in the cytosol. UTP:D-Tagatose 6-phosphate 1-phosphotransferase (EC 2.7.1.11), encoded by NODE_1_194756_193692.
- H+ + Phosphoenolpyruvate + dADP → Pyruvate + dATP in the cytosol. dATP:pyruvate 2-O-phosphotransferase (EC 2.7.1.40), encoded by NODE_5_44090_45475.
- H+ + Phosphoenolpyruvate + dGDP → Pyruvate + dGTP in the cytosol. dGTP:pyruvate 2-O-phosphotransferase (EC 2.7.1.40), encoded by NODE_5_44090_45475.
- H+ + Phosphoenolpyruvate + NDP → Pyruvate + NTP in the cytosol. NTP:pyruvate O2-phosphotransferase (EC 2.7.1.40), encoded by NODE_5_44090_45475.
- H2O + DPG → 2 H+ + Phosphate + 3-Phosphoglycerate in the cytosol. 2,3-bisphospho-D-glycerate 2-phosphohydrolase (EC 5.4.2.11, 3.1.3.13), no gene assigned.
- 2-Phospho-D-glycerate ⇌ 3-Phosphoglycerate in the cytosol. 2-Phospho-D-glycerate 2,3-phosphomutase (EC 5.4.2.12), encoded by NODE_2_387471_385933.
- ATP + Sedoheptulose7-phosphate → H+ + ADP + Sedoheptulose 1,7-bisphosphate in the cytosol. ATP:Sedoheptulose 7-phosphate 1-phosphotransferase (EC 2.7.1.11), encoded by NODE_1_194756_193692.
- D-glucose-6-phosphate ⇌ beta-D-Glucose 6-phosphate in the cytosol. alpha-D-Glucose 6-phosphate ketol-isomerase (EC 5.3.1.9), encoded by NODE_2_343048_341384.
- ATP + D-Tagatose 6-phosphate → H+ + ADP + D-Tagatose 1,6-biphosphate in the cytosol. ATP:D-tagatose-6-phosphate 1-phosphotransferase (EC 2.7.1.11), encoded by NODE_1_194756_193692 or NODE_1_137879_138811 or NODE_1_118318_119250.
- 3-Phospho-D-erythronate ⇌ H2O + Phosphoenol-4-deoxy-3-tetrulosonate in the cytosol. 3-Phospho-D-erythronate hydro-lyase (EC 4.2.1.11), encoded by NODE_1_51700_52986.

Genes: NODE_5_44090_45475, NODE_1_51700_52986, NODE_1_194756_193692, NODE_1_583961_582120, NODE_2_343048_341384, NODE_2_388238_387531, NODE_2_390593_389577, NODE_2_430677_429817, NODE_2_389421_388243, NODE_2_387471_385933, NODE_1_137879_138811, NODE_1_118318_119250